One subsystem of AGORA2 Fusobacterium necrophorum subsp funduliforme 1 1 36S, a genome-scale metabolic model of Fusobacterium necrophorum subsp funduliforme 1 1 36S, version 2.01: 134 reactions and 18 genes (part 1 of 2).

reaction | equation | compartment | EC | gene rule | PMID
14-methyl-hexa-decanoyl-ACP[acyl-carrier-protein] transferase | 14-methyl-hexa-decanoyl-ACP + CoA ⇌ acyl carrier protein + fa12coa,Anteiso-C17:0 CoA Anteisoheptadecanoyl-CoA | cytosol | 2.3.1.180 | Fusobacterium_necrophorum_subsp_funduliforme_1_1_36S__.RAST.CDS.676 | -
2-methylbutanoyl-CoA[acyl-carrier-protein] transferase | 2-methylbutanoyl-CoA(4-) + acyl carrier protein ⇌ 2-methylbutanoyl-ACP,2-methylbutyryl-ACP + CoA | cytosol | 2.3.1.180 | Fusobacterium_necrophorum_subsp_funduliforme_1_1_36S__.RAST.CDS.676 | -
12-methyl-tetra-decanoyl-ACP[acyl-carrier-protein] transferase | 12-methyl-tetra-decanoyl-ACP + CoA ⇌ acyl carrier protein + fa4coa,Anteiso-C15:0 CoA Anteisopentadecanoyl-CoA | cytosol | 2.3.1.180 | Fusobacterium_necrophorum_subsp_funduliforme_1_1_36S__.RAST.CDS.676 | -
2-methylpropionyl-CoA[acyl-carrier-protein] transferase | acyl carrier protein + isobutyryl-CoA(4-) ⇌ 2-methylpropionyl-ACP,isobutyryl-ACP + CoA | cytosol | 2.3.1.180 | Fusobacterium_necrophorum_subsp_funduliforme_1_1_36S__.RAST.CDS.676 | -
14-methyl-pentadecanoyl-ACP[acyl-carrier-protein] transferase | 14-methyl-pentadecanoyl-ACP + CoA ⇌ acyl carrier protein + fa6coa,Iso-C16:0 CoA Isohexadecanoyl-CoA | cytosol | 2.3.1.180 | Fusobacterium_necrophorum_subsp_funduliforme_1_1_36S__.RAST.CDS.676 | -
15-methyl-hexa-decanoyl-ACP[acyl-carrier-protein] transferase | 15-methyl-hexa-decanoyl-ACP + CoA ⇌ acyl carrier protein + fa11coa, Iso-C17:0 CoA Isoheptadecanoyl-CoA | cytosol | 2.3.1.180 | Fusobacterium_necrophorum_subsp_funduliforme_1_1_36S__.RAST.CDS.676 | -
13-methyl-tetra-decanoyl-ACP[acyl-carrier-protein] transferase | 13-methyl-tetra-decanoyl-ACP + CoA ⇌ acyl carrier protein + fa3coa,Iso-C15:0 CoA Isopentadecanoyl-CoA | cytosol | 2.3.1.180 | Fusobacterium_necrophorum_subsp_funduliforme_1_1_36S__.RAST.CDS.676 | -
12-methyl-tridecanoyl-ACP[acyl-carrier-protein] transferase | 12-methyl-tridecanoyl-ACP + CoA ⇌ acyl carrier protein + fa1coa,Iso-C14:0 CoA Isotetradecanoyl-CoA | cytosol | 2.3.1.180 | Fusobacterium_necrophorum_subsp_funduliforme_1_1_36S__.RAST.CDS.676 | -
3-methylbutanoyl-CoA[acyl-carrier-protein] transferase | acyl carrier protein + Isovaleryl-CoA ⇌ 3-methylbutanoyl-ACP,isovaleryl-ACP + CoA | cytosol | 2.3.1.180 | Fusobacterium_necrophorum_subsp_funduliforme_1_1_36S__.RAST.CDS.676 | -
hexadecanoyl-ACP[acyl-carrier-protein] transferase | CoA + Palmitoyl-ACP (n-C16:0ACP) ⇌ acyl carrier protein + Palmitoyl-CoA (n-C16:0CoA) | cytosol | 2.3.1.180 | Fusobacterium_necrophorum_subsp_funduliforme_1_1_36S__.RAST.CDS.676 | -
stearyl-ACP[acyl-carrier-protein] transferase | CoA + Octadecanoyl-ACP (n-C18:0ACP) ⇌ acyl carrier protein + Stearoyl-CoA (n-C18:0CoA) | cytosol | 2.3.1.180 | Fusobacterium_necrophorum_subsp_funduliforme_1_1_36S__.RAST.CDS.676 | -
tetradecanoyl-ACP[acyl-carrier-protein] transferase | CoA + Myristoyl-ACP (n-C14:0ACP) ⇌ acyl carrier protein + Tetradecanoyl-CoA (n-C14:0CoA) | cytosol | 2.3.1.180 | Fusobacterium_necrophorum_subsp_funduliforme_1_1_36S__.RAST.CDS.676 | -
myristoyl-1-acylglycerol-3-phosphate O-acyltransferase | 1-tetradecanoyl-sn-glycerol 3-phosphate + Tetradecanoyl-CoA (n-C14:0CoA) → CoA + 1,2-ditetradecanoyl-sn-glycerol 3-phosphate | cytosol | 2.3.1.51 | Fusobacterium_necrophorum_subsp_funduliforme_1_1_36S__.RAST.CDS.1844 or Fusobacterium_necrophorum_subsp_funduliforme_1_1_36S__.RAST.CDS.1093 or Fusobacterium_necrophorum_subsp_funduliforme_1_1_36S__.RAST.CDS.1091 | -
CDP-diacylglycerol synthetase (n-C14:0) | CTP + H+ + 1,2-ditetradecanoyl-sn-glycerol 3-phosphate → CDP-1,2-ditetradecanoylglycerol + Diphosphate | cytosol | 2.7.7.41 | Fusobacterium_necrophorum_subsp_funduliforme_1_1_36S__.RAST.CDS.174 or Fusobacterium_necrophorum_subsp_funduliforme_1_1_36S__.RAST.CDS.1094 | -
Phosphatidylglycerol synthase (n-C14:0) | CDP-1,2-ditetradecanoylglycerol + Glycerol 3-phosphate → CMP + H+ + Phosphatidylglycerophosphate (ditetradecanoyl, n-C14:0) | cytosol | 2.7.8.5 | Fusobacterium_necrophorum_subsp_funduliforme_1_1_36S__.RAST.CDS.1233 or Fusobacterium_necrophorum_subsp_funduliforme_1_1_36S__.RAST.CDS.1095 | -
phosphatidylglycerol phosphate phosphatase (n-C14:0) | H2O + Phosphatidylglycerophosphate (ditetradecanoyl, n-C14:0) → Phosphatidylglycerol (ditetradecanoyl, n-C14:0) + phosphate | cytosol | 3.1.3.27 | Fusobacterium_necrophorum_subsp_funduliforme_1_1_36S__.RAST.CDS.1019 | -
myristoyl-cardiolipin synthase | 2 Phosphatidylglycerol (ditetradecanoyl, n-C14:0) ⇌ cardiolipin (tetratetradecanoyl, n-C14:0) + Glycerol | cytosol | 2.7.8.- | Fusobacterium_necrophorum_subsp_funduliforme_1_1_36S__.RAST.CDS.1175 | -
palmitoyl-cardiolipin synthase | 2 Phosphatidylglycerol (dihexadecanoyl, n-C16:0) ⇌ cardiolipin (tetrahexadecanoyl, n-C16:0) + Glycerol | cytosol | 2.7.8.- | Fusobacterium_necrophorum_subsp_funduliforme_1_1_36S__.RAST.CDS.1175 | -
stearoyl-cardiolipin synthase | 2 Phosphatidylglycerol (dioctadecanoyl, n-C18:0) ⇌ cardiolipin (tetraoctadecanoyl, n-C18:0) + Glycerol | cytosol | 2.7.8.- | Fusobacterium_necrophorum_subsp_funduliforme_1_1_36S__.RAST.CDS.1175 | -
anteisopentadecanoyl-cardiolipin synthase | 2 Phosphatidylglycerol (12-methyl-tetradecanoyl, anteiso-C15) ⇌ cardiolipin (12-methyl-tetradecanoyl, anteiso-C15) + Glycerol | cytosol | 2.7.8.- | Fusobacterium_necrophorum_subsp_funduliforme_1_1_36S__.RAST.CDS.1175 | -
anteisoheptadecanoyl-cardiolipin synthase | 2 Phosphatidylglycerol (14-methyl-hexadecanoyl, anteiso-C17) ⇌ cardiolipin (14-methyl-hexadecanoyl, anteiso-C17) + Glycerol | cytosol | 2.7.8.- | Fusobacterium_necrophorum_subsp_funduliforme_1_1_36S__.RAST.CDS.1175 | -
isotetradecanoyl-cardiolipin synthase | 2 Phosphatidylglycerol (12-methyltridecanoyl, iso-C14) ⇌ cardiolipin (12-methyl-tridecanoyl, iso-C14) + Glycerol | cytosol | 2.7.8.- | Fusobacterium_necrophorum_subsp_funduliforme_1_1_36S__.RAST.CDS.1175 | -
isopentadecanoyl-cardiolipin synthase | 2 Phosphatidylglycerol (13-methyltetradecanoyl, iso-C15) ⇌ cardiolipin (13-methyl-tetradecanoyl, iso-C15) + Glycerol | cytosol | 2.7.8.- | Fusobacterium_necrophorum_subsp_funduliforme_1_1_36S__.RAST.CDS.1175 | -
isohexadecanoyl-cardiolipin synthase | 2 Phosphatidylglycerol (14-methylpentadecanoyl, iso-C16) ⇌ cardiolipin (14-methyl-pentadecanoyl, iso-C16) + Glycerol | cytosol | 2.7.8.- | Fusobacterium_necrophorum_subsp_funduliforme_1_1_36S__.RAST.CDS.1175 | -
isoheptadecanoyl-cardiolipin synthase | 2 Phosphatidylglycerol (15-methyl-hexadecanoyl, iso-C17) ⇌ cardiolipin (15-methyl-hexadecanoyl, iso-C17) + Glycerol | cytosol | 2.7.8.- | Fusobacterium_necrophorum_subsp_funduliforme_1_1_36S__.RAST.CDS.1175 | -
Glycerol Kinase | ATP + Glycerol → ADP + Glycerol 3-phosphate + H+ | cytosol | 2.7.1.30 | Fusobacterium_necrophorum_subsp_funduliforme_1_1_36S__.RAST.CDS.1125 | -
glycerol-3-phosphate acyltransferase (C12:0) | Dodecanoyl-ACP (n-C12:0ACP) + Glycerol 3-phosphate → 1-acyl-sn-glycerol 3-phosphate(2-) + acyl carrier protein | cytosol | 2.3.1.15 | Fusobacterium_necrophorum_subsp_funduliforme_1_1_36S__.RAST.CDS.1757 and Fusobacterium_necrophorum_subsp_funduliforme_1_1_36S__.RAST.CDS.674 | -
1-tetradecanoyl-sn-glycerol 3-phosphate O-acyltransferase (n-C12:0) | 1-acyl-sn-glycerol 3-phosphate(2-) + Dodecanoyl-ACP (n-C12:0ACP) → acyl carrier protein + 1,2-didodecanoyl-sn-glycerol 3-phosphate | cytosol | 2.3.1.51 | Fusobacterium_necrophorum_subsp_funduliforme_1_1_36S__.RAST.CDS.1093 or Fusobacterium_necrophorum_subsp_funduliforme_1_1_36S__.RAST.CDS.1091 or Fusobacterium_necrophorum_subsp_funduliforme_1_1_36S__.RAST.CDS.1844 | -
CDP-diacylglycerol synthetase (n-C12:0) | CTP + H+ + 1,2-didodecanoyl-sn-glycerol 3-phosphate → CDP-1,2-didodecanoylglycerol + Diphosphate | cytosol | 2.7.7.41 | Fusobacterium_necrophorum_subsp_funduliforme_1_1_36S__.RAST.CDS.1094 or Fusobacterium_necrophorum_subsp_funduliforme_1_1_36S__.RAST.CDS.174 | -
Phosphatidylglycerol synthase (n-C12:0) | CDP-1,2-didodecanoylglycerol + Glycerol 3-phosphate → CMP + H+ + Phosphatidylglycerophosphate (didodecanoyl, n-C12:0) | cytosol | 2.7.8.5 | Fusobacterium_necrophorum_subsp_funduliforme_1_1_36S__.RAST.CDS.1233 or Fusobacterium_necrophorum_subsp_funduliforme_1_1_36S__.RAST.CDS.1095 | -
phosphatidylglycerol phosphate phosphatase (n-C14:0) | H2O + Phosphatidylglycerophosphate (didodecanoyl, n-C12:0) → Phosphatidylglycerol (didodecanoyl, n-C12:0) + phosphate | cytosol | 3.1.3.27 | Fusobacterium_necrophorum_subsp_funduliforme_1_1_36S__.RAST.CDS.1019 | -
Phosphatidylserine syntase (n-C12:0) | CDP-1,2-didodecanoylglycerol + L-serine → CMP + H+ + phosphatidylserine (didodecanoyl, n-C12:0) | cytosol | 2.7.8.8 | Fusobacterium_necrophorum_subsp_funduliforme_1_1_36S__.RAST.CDS.1745 | -
Phosphatidylserine decarboxylase (n-C12:0) | H+ + phosphatidylserine (didodecanoyl, n-C12:0) → CO2 + phosphatidylethanolamine (didodecanoyl, n-C12:0) | cytosol | 4.1.1.65 | Fusobacterium_necrophorum_subsp_funduliforme_1_1_36S__.RAST.CDS.766 | -
glycerol-3-phosphate acyltransferase (C14:0) | Glycerol 3-phosphate + Myristoyl-ACP (n-C14:0ACP) → 1-tetradecanoyl-sn-glycerol 3-phosphate + acyl carrier protein | cytosol | 2.3.1.15 | Fusobacterium_necrophorum_subsp_funduliforme_1_1_36S__.RAST.CDS.1757 and Fusobacterium_necrophorum_subsp_funduliforme_1_1_36S__.RAST.CDS.674 | -
1-tetradecanoyl-sn-glycerol 3-phosphate O-acyltransferase (n-C14:0) | 1-tetradecanoyl-sn-glycerol 3-phosphate + Myristoyl-ACP (n-C14:0ACP) → acyl carrier protein + 1,2-ditetradecanoyl-sn-glycerol 3-phosphate | cytosol | 2.3.1.51 | Fusobacterium_necrophorum_subsp_funduliforme_1_1_36S__.RAST.CDS.1091 or Fusobacterium_necrophorum_subsp_funduliforme_1_1_36S__.RAST.CDS.1093 or Fusobacterium_necrophorum_subsp_funduliforme_1_1_36S__.RAST.CDS.1844 | -
glycerol-3-phosphate acyltransferase (C14:1) | Glycerol 3-phosphate + cis-tetradec-7-enoyl-[acyl-carrier protein] (n-C14:1) → 1-tetradec-7-enoyl-sn-glycerol 3-phosphate + acyl carrier protein | cytosol | 2.3.1.15 | Fusobacterium_necrophorum_subsp_funduliforme_1_1_36S__.RAST.CDS.674 and Fusobacterium_necrophorum_subsp_funduliforme_1_1_36S__.RAST.CDS.1757 | -
1-tetradec-7-enoyl-sn-glycerol 3-phosphate O-acyltransferase (n-C14:1) | 1-tetradec-7-enoyl-sn-glycerol 3-phosphate + cis-tetradec-7-enoyl-[acyl-carrier protein] (n-C14:1) → acyl carrier protein + 1,2-ditetradec-7-enoyl-sn-glycerol 3-phosphate | cytosol | 2.3.1.51 | Fusobacterium_necrophorum_subsp_funduliforme_1_1_36S__.RAST.CDS.1091 or Fusobacterium_necrophorum_subsp_funduliforme_1_1_36S__.RAST.CDS.1093 or Fusobacterium_necrophorum_subsp_funduliforme_1_1_36S__.RAST.CDS.1844 | -
CDP-diacylglycerol synthetase (n-C14:1) | CTP + H+ + 1,2-ditetradec-7-enoyl-sn-glycerol 3-phosphate → CDP-1,2-ditetradec-7-enoylglycerol + Diphosphate | cytosol | 2.7.7.41 | Fusobacterium_necrophorum_subsp_funduliforme_1_1_36S__.RAST.CDS.174 or Fusobacterium_necrophorum_subsp_funduliforme_1_1_36S__.RAST.CDS.1094 | -
Phosphatidylglycerol synthase (n-C14:1) | CDP-1,2-ditetradec-7-enoylglycerol + Glycerol 3-phosphate → CMP + H+ + Phosphatidylglycerophosphate (ditetradec-7-enoyl, n-C14:1) | cytosol | 2.7.8.5 | Fusobacterium_necrophorum_subsp_funduliforme_1_1_36S__.RAST.CDS.1233 or Fusobacterium_necrophorum_subsp_funduliforme_1_1_36S__.RAST.CDS.1095 | -
phosphatidylglycerol phosphate phosphatase (n-C14:1) | H2O + Phosphatidylglycerophosphate (ditetradec-7-enoyl, n-C14:1) → Phosphatidylglycerol (ditetradec-7-enoyl, n-C14:1) + phosphate | cytosol | 3.1.3.27 | Fusobacterium_necrophorum_subsp_funduliforme_1_1_36S__.RAST.CDS.1019 | -
Phosphatidylserine syntase (n-C14:1) | CDP-1,2-ditetradec-7-enoylglycerol + L-serine → CMP + H+ + phosphatidylserine (ditetradec-7-enoyl, n-C14:1) | cytosol | 2.7.8.8 | Fusobacterium_necrophorum_subsp_funduliforme_1_1_36S__.RAST.CDS.1745 | -
Phosphatidylserine decarboxylase (n-C14:1) | H+ + phosphatidylserine (ditetradec-7-enoyl, n-C14:1) → CO2 + phosphatidylethanolamine (ditetradec-7-enoyl, n-C14:1) | cytosol | 4.1.1.65 | Fusobacterium_necrophorum_subsp_funduliforme_1_1_36S__.RAST.CDS.766 | -
glycerol-3-phosphate acyltransferase (C16:0) | Glycerol 3-phosphate + Palmitoyl-ACP (n-C16:0ACP) → 1-hexadecanoyl-sn-glycerol 3-phosphate + acyl carrier protein | cytosol | 2.3.1.15 | Fusobacterium_necrophorum_subsp_funduliforme_1_1_36S__.RAST.CDS.674 and Fusobacterium_necrophorum_subsp_funduliforme_1_1_36S__.RAST.CDS.1757 | -
palmitoyl-1-acylglycerol-3-phosphate O-acyltransferase | 1-hexadecanoyl-sn-glycerol 3-phosphate + Palmitoyl-CoA (n-C16:0CoA) → CoA + 1,2-dihexadecanoyl-sn-glycerol 3-phosphate | cytosol | 2.3.1.51 | Fusobacterium_necrophorum_subsp_funduliforme_1_1_36S__.RAST.CDS.1844 or Fusobacterium_necrophorum_subsp_funduliforme_1_1_36S__.RAST.CDS.1093 or Fusobacterium_necrophorum_subsp_funduliforme_1_1_36S__.RAST.CDS.1091 | -
CDP-diacylglycerol synthetase (n-C16:0) | CTP + H+ + 1,2-dihexadecanoyl-sn-glycerol 3-phosphate → CDP-1,2-dihexadecanoylglycerol + Diphosphate | cytosol | 2.7.7.41 | Fusobacterium_necrophorum_subsp_funduliforme_1_1_36S__.RAST.CDS.1094 or Fusobacterium_necrophorum_subsp_funduliforme_1_1_36S__.RAST.CDS.174 | -
Phosphatidylglycerol synthase (n-C16:0) | CDP-1,2-dihexadecanoylglycerol + Glycerol 3-phosphate → CMP + H+ + Phosphatidylglycerophosphate (dihexadecanoyl, n-C16:0) | cytosol | 2.7.8.5 | Fusobacterium_necrophorum_subsp_funduliforme_1_1_36S__.RAST.CDS.1233 or Fusobacterium_necrophorum_subsp_funduliforme_1_1_36S__.RAST.CDS.1095 | -
phosphatidylglycerol phosphate phosphatase (n-C16:0) | H2O + Phosphatidylglycerophosphate (dihexadecanoyl, n-C16:0) → Phosphatidylglycerol (dihexadecanoyl, n-C16:0) + phosphate | cytosol | 3.1.3.27 | Fusobacterium_necrophorum_subsp_funduliforme_1_1_36S__.RAST.CDS.1019 | -
Phosphatidylserine syntase (n-C16:0) | CDP-1,2-dihexadecanoylglycerol + L-serine → CMP + H+ + phosphatidylserine (dihexadecanoyl, n-C16:0) | cytosol | 2.7.8.8 | Fusobacterium_necrophorum_subsp_funduliforme_1_1_36S__.RAST.CDS.1745 | -
Phosphatidylserine decarboxylase (n-C16:0) | H+ + phosphatidylserine (dihexadecanoyl, n-C16:0) → CO2 + phosphatidylethanolamine (dihexadecanoyl, n-C16:0) | cytosol | 4.1.1.65 | Fusobacterium_necrophorum_subsp_funduliforme_1_1_36S__.RAST.CDS.766 | -
1-hexadecanoyl-sn-glycerol 3-phosphate O-acyltransferase (n-C16:0) | 1-hexadecanoyl-sn-glycerol 3-phosphate + Palmitoyl-ACP (n-C16:0ACP) → acyl carrier protein + 1,2-dihexadecanoyl-sn-glycerol 3-phosphate | cytosol | 2.3.1.51 | Fusobacterium_necrophorum_subsp_funduliforme_1_1_36S__.RAST.CDS.1844 or Fusobacterium_necrophorum_subsp_funduliforme_1_1_36S__.RAST.CDS.1091 or Fusobacterium_necrophorum_subsp_funduliforme_1_1_36S__.RAST.CDS.1093 | -
glycerol-3-phosphate acyltransferase (C16:1) | Glycerol 3-phosphate + cis-hexadec-9-enoyl-[acyl-carrier protein] (n-C16:1) → 1-hexadec-9-enoyl-sn-glycerol 3-phosphate + acyl carrier protein | cytosol | 2.3.1.15 | Fusobacterium_necrophorum_subsp_funduliforme_1_1_36S__.RAST.CDS.674 and Fusobacterium_necrophorum_subsp_funduliforme_1_1_36S__.RAST.CDS.1757 | -
1-hexadec-7-enoyl-sn-glycerol 3-phosphate O-acyltransferase (n-C16:1) | 1-hexadec-9-enoyl-sn-glycerol 3-phosphate + cis-hexadec-9-enoyl-[acyl-carrier protein] (n-C16:1) → acyl carrier protein + 1,2-dihexadec-9-enoyl-sn-glycerol 3-phosphate | cytosol | 2.3.1.51 | Fusobacterium_necrophorum_subsp_funduliforme_1_1_36S__.RAST.CDS.1844 or Fusobacterium_necrophorum_subsp_funduliforme_1_1_36S__.RAST.CDS.1091 or Fusobacterium_necrophorum_subsp_funduliforme_1_1_36S__.RAST.CDS.1093 | -
CDP-diacylglycerol synthetase (n-C16:1) | CTP + H+ + 1,2-dihexadec-9-enoyl-sn-glycerol 3-phosphate → CDP-1,2-dihexadec-9-enoylglycerol + Diphosphate | cytosol | 2.7.7.41 | Fusobacterium_necrophorum_subsp_funduliforme_1_1_36S__.RAST.CDS.174 or Fusobacterium_necrophorum_subsp_funduliforme_1_1_36S__.RAST.CDS.1094 | -
Phosphatidylglycerol synthase (n-C16:1) | CDP-1,2-dihexadec-9-enoylglycerol + Glycerol 3-phosphate → CMP + H+ + Phosphatidylglycerophosphate (dihexadec-9-enoyl, n-C16:1) | cytosol | 2.7.8.5 | Fusobacterium_necrophorum_subsp_funduliforme_1_1_36S__.RAST.CDS.1095 or Fusobacterium_necrophorum_subsp_funduliforme_1_1_36S__.RAST.CDS.1233 | -
phosphatidylglycerol phosphate phosphatase (n-C16:1) | H2O + Phosphatidylglycerophosphate (dihexadec-9-enoyl, n-C16:1) → Phosphatidylglycerol (dihexadec-9-enoyl, n-C16:1) + phosphate | cytosol | 3.1.3.27 | Fusobacterium_necrophorum_subsp_funduliforme_1_1_36S__.RAST.CDS.1019 | -
Phosphatidylserine syntase (n-C16:1) | CDP-1,2-dihexadec-9-enoylglycerol + L-serine → CMP + H+ + phosphatidylserine (dihexadec-9-enoyl, n-C16:1) | cytosol | 2.7.8.8 | Fusobacterium_necrophorum_subsp_funduliforme_1_1_36S__.RAST.CDS.1745 | -
Phosphatidylserine decarboxylase (n-C16:1) | H+ + phosphatidylserine (dihexadec-9-enoyl, n-C16:1) → CO2 + phosphatidylethanolamine (dihexadec-9enoyl, n-C16:1) | cytosol | 4.1.1.65 | Fusobacterium_necrophorum_subsp_funduliforme_1_1_36S__.RAST.CDS.766 | -
glycerol-3-phosphate acyltransferase (C18:0) | Glycerol 3-phosphate + Octadecanoyl-ACP (n-C18:0ACP) → 1-octadecanoyl-sn-glycerol 3-phosphate + acyl carrier protein | cytosol | 2.3.1.15 | Fusobacterium_necrophorum_subsp_funduliforme_1_1_36S__.RAST.CDS.674 and Fusobacterium_necrophorum_subsp_funduliforme_1_1_36S__.RAST.CDS.1757 | -
stearoyl-1-acylglycerol-3-phosphate O-acyltransferase | 1-octadecanoyl-sn-glycerol 3-phosphate + Stearoyl-CoA (n-C18:0CoA) → CoA + 1,2-dioctadecanoyl-sn-glycerol 3-phosphate | cytosol | 2.3.1.51 | Fusobacterium_necrophorum_subsp_funduliforme_1_1_36S__.RAST.CDS.1093 or Fusobacterium_necrophorum_subsp_funduliforme_1_1_36S__.RAST.CDS.1091 or Fusobacterium_necrophorum_subsp_funduliforme_1_1_36S__.RAST.CDS.1844 | -
CDP-diacylglycerol synthetase (n-C18:0) | CTP + H+ + 1,2-dioctadecanoyl-sn-glycerol 3-phosphate → CDP-1,2-dioctadecanoylglycerol + Diphosphate | cytosol | 2.7.7.41 | Fusobacterium_necrophorum_subsp_funduliforme_1_1_36S__.RAST.CDS.174 or Fusobacterium_necrophorum_subsp_funduliforme_1_1_36S__.RAST.CDS.1094 | -
Phosphatidylglycerol synthase (n-C18:0) | CDP-1,2-dioctadecanoylglycerol + Glycerol 3-phosphate → CMP + H+ + Phosphatidylglycerophosphate (dioctadecanoyl, n-C18:0) | cytosol | 2.7.8.5 | Fusobacterium_necrophorum_subsp_funduliforme_1_1_36S__.RAST.CDS.1233 or Fusobacterium_necrophorum_subsp_funduliforme_1_1_36S__.RAST.CDS.1095 | -
phosphatidylglycerol phosphate phosphatase (n-C18:0) | H2O + Phosphatidylglycerophosphate (dioctadecanoyl, n-C18:0) → Phosphatidylglycerol (dioctadecanoyl, n-C18:0) + phosphate | cytosol | 3.1.3.27 | Fusobacterium_necrophorum_subsp_funduliforme_1_1_36S__.RAST.CDS.1019 | -
Phosphatidylserine syntase (n-C18:0) | CDP-1,2-dioctadecanoylglycerol + L-serine → CMP + H+ + phosphatidylserine (dioctadecanoyl, n-C18:0) | cytosol | 2.7.8.8 | Fusobacterium_necrophorum_subsp_funduliforme_1_1_36S__.RAST.CDS.1745 | -
Phosphatidylserine decarboxylase (n-C18:0) | H+ + phosphatidylserine (dioctadecanoyl, n-C18:0) → CO2 + phosphatidylethanolamine (dioctadecanoyl, n-C18:0) | cytosol | 4.1.1.65 | Fusobacterium_necrophorum_subsp_funduliforme_1_1_36S__.RAST.CDS.766 | -
1-octadecanoyl-sn-glycerol 3-phosphate O-acyltransferase (n-C18:0) | 1-octadecanoyl-sn-glycerol 3-phosphate + Octadecanoyl-ACP (n-C18:0ACP) → acyl carrier protein + 1,2-dioctadecanoyl-sn-glycerol 3-phosphate | cytosol | 2.3.1.51 | Fusobacterium_necrophorum_subsp_funduliforme_1_1_36S__.RAST.CDS.1093 or Fusobacterium_necrophorum_subsp_funduliforme_1_1_36S__.RAST.CDS.1091 or Fusobacterium_necrophorum_subsp_funduliforme_1_1_36S__.RAST.CDS.1844 | -
glycerol-3-phosphate acyltransferase (C18:1) | Glycerol 3-phosphate + cis-octadec-11-enoyl-[acyl-carrier protein] (n-C18:1) → 1-octadec-11-enoyl-sn-glycerol 3-phosphate + acyl carrier protein | cytosol | 2.3.1.15 | Fusobacterium_necrophorum_subsp_funduliforme_1_1_36S__.RAST.CDS.674 and Fusobacterium_necrophorum_subsp_funduliforme_1_1_36S__.RAST.CDS.1757 | -
1-octadec-7-enoyl-sn-glycerol 3-phosphate O-acyltransferase (n-C18:1) | 1-octadec-11-enoyl-sn-glycerol 3-phosphate + cis-octadec-11-enoyl-[acyl-carrier protein] (n-C18:1) → acyl carrier protein + 1,2-dioctadec-11-enoyl-sn-glycerol 3-phosphate | cytosol | 2.3.1.51 | Fusobacterium_necrophorum_subsp_funduliforme_1_1_36S__.RAST.CDS.1093 or Fusobacterium_necrophorum_subsp_funduliforme_1_1_36S__.RAST.CDS.1091 or Fusobacterium_necrophorum_subsp_funduliforme_1_1_36S__.RAST.CDS.1844 | -
CDP-diacylglycerol synthetase (n-C18:1) | CTP + H+ + 1,2-dioctadec-11-enoyl-sn-glycerol 3-phosphate → CDP-1,2-dioctadec-11-enoylglycerol + Diphosphate | cytosol | 2.7.7.41 | Fusobacterium_necrophorum_subsp_funduliforme_1_1_36S__.RAST.CDS.1094 or Fusobacterium_necrophorum_subsp_funduliforme_1_1_36S__.RAST.CDS.174 | -
Phosphatidylglycerol synthase (n-C18:1) | CDP-1,2-dioctadec-11-enoylglycerol + Glycerol 3-phosphate → CMP + H+ + Phosphatidylglycerophosphate (dioctadec-11-enoyl, n-C18:1) | cytosol | 2.7.8.5 | Fusobacterium_necrophorum_subsp_funduliforme_1_1_36S__.RAST.CDS.1233 or Fusobacterium_necrophorum_subsp_funduliforme_1_1_36S__.RAST.CDS.1095 | -
phosphatidylglycerol phosphate phosphatase (n-C18:1) | H2O + Phosphatidylglycerophosphate (dioctadec-11-enoyl, n-C18:1) → Phosphatidylglycerol (dioctadec-11-enoyl, n-C18:1) + phosphate | cytosol | 3.1.3.27 | Fusobacterium_necrophorum_subsp_funduliforme_1_1_36S__.RAST.CDS.1019 | -
Phosphatidylserine syntase (n-C18:1) | CDP-1,2-dioctadec-11-enoylglycerol + L-serine → CMP + H+ + phosphatidylserine (dioctadec-11-enoyl, n-C18:1) | cytosol | 2.7.8.8 | Fusobacterium_necrophorum_subsp_funduliforme_1_1_36S__.RAST.CDS.1745 | -

Subsystem: Glycerophospholipid metabolism